Transport, periplasmatic in Escherichia coli KTE184 (part 3 of 6)
Subsystem of AGORA2 Escherichia coli KTE184, a genome-scale metabolic model of Escherichia coli KTE184, version 2.01. It holds 1163 reactions.

- crotonobetaine [cytosol] -> crotonobetaine [periplasm]. Crotonobetaine transport, periplasmatic, no gene assigned.
- Cu2+ [extracellular space] <-> Cu2+ [periplasm]. Cu2+ diffusion extracellular to periplasm, no gene assigned.
- ATP [cytosol] + Cu2+ [periplasm] + H2O [cytosol] -> ADP [cytosol] + Cu2+ [cytosol] + H+ [cytosol] + phosphate [cytosol]. Copper transport via ABC system, periplasmatic, no gene assigned.
- ATP [cytosol] + Cu2+ [cytosol] + H2O [cytosol] -> ADP [cytosol] + Cu2+ [periplasm] + H+ [cytosol] + phosphate [cytosol]. Copper export via ATPase, periplasmatic, no gene assigned.
- cerivastatin-M1-glucuronide [extracellular space] <-> cerivastatin-M1-glucuronide [periplasm]. cerivastatin-M1-glucuronide diffusion extracellular to periplasm, no gene assigned.
- cerivastatin-M1-glucuronide [periplasm] + H+ [periplasm] -> cerivastatin-M1-glucuronide [cytosol] + H+ [cytosol]. Glucuronate transport in via proton symport cerivastatin-M1-glucuronide, periplasmatic, no gene assigned.
- cerivastatin-M23-glucuronide [extracellular space] <-> cerivastatin-M23-glucuronide [periplasm]. cerivastatin-M23-glucuronide diffusion extracellular to periplasm, no gene assigned.
- cerivastatin-M23-glucuronide [periplasm] + H+ [periplasm] -> cerivastatin-M23-glucuronide [cytosol] + H+ [cytosol]. Glucuronate transport in via proton symport cerivastatin-M23-glucuronide, periplasmatic, no gene assigned.
- Cyanate [extracellular space] <-> Cyanate [periplasm]. Cyanate diffusion extracellular to periplasm, no gene assigned.
- Cyanate [periplasm] + H+ [periplasm] -> Cyanate [cytosol] + H+ [cytosol]. Cyanate transport via proton symport, periplasmatic, no gene assigned.
- Cytidine [extracellular space] <-> Cytidine [periplasm]. Cytidine diffusion extracellular to periplasm, no gene assigned.
- Cytidine [periplasm] + H+ [periplasm] -> Cytidine [cytosol] + H+ [cytosol]. cytidine transport in via proton symport, periplasmatic, no gene assigned.
- Cytidine [periplasm] + Sodium [periplasm] -> Cytidine [cytosol] + Sodium [cytosol]. Cytidine Transport in via Sodium Symport, periplasmatic, no gene assigned.
- Clonazepam [extracellular space] <-> Clonazepam [periplasm]. Clonazepam diffusion extracellular to periplasm, no gene assigned.
- Deaminated Amiodarone Glucuronide (M14) [extracellular space] <-> Deaminated Amiodarone Glucuronide (M14) [periplasm]. Deaminated Amiodarone Glucuronide (M14) diffusion extracellular to periplasm, no gene assigned.
- Deaminated Amiodarone Glucuronide (M14) [periplasm] + H+ [periplasm] -> Deaminated Amiodarone Glucuronide (M14) [cytosol] + H+ [cytosol]. Glucuronate transport in via proton symport Deaminated Amiodarone Glucuronide (M14), periplasmatic, no gene assigned.
- Deaminated Amiodarone (M5) [cytosol] -> Deaminated Amiodarone (M5) [periplasm]. beta-glucuronidase reaction product export Deaminated Amiodarone (M5), periplasmatic, no gene assigned.
- Deaminated Amiodarone (M5) [extracellular space] <-> Deaminated Amiodarone (M5) [periplasm]. Deaminated Amiodarone (M5) diffusion extracellular to periplasm, no gene assigned.
- 2-deoxyadenosine [extracellular space] <-> 2-deoxyadenosine [periplasm]. 2-deoxyadenosine diffusion extracellular to periplasm, no gene assigned.
- 2-deoxyadenosine [periplasm] + H+ [periplasm] <-> 2-deoxyadenosine [cytosol] + H+ [cytosol]. deoxyadenosine transport in via proton symport reversible, periplasmatic, no gene assigned.
- Diclofenac Acyl Glucuronide [extracellular space] <-> Diclofenac Acyl Glucuronide [periplasm]. Diclofenac Acyl Glucuronide diffusion extracellular to periplasm, no gene assigned.
- Diclofenac Acyl Glucuronide [periplasm] + H+ [periplasm] -> Diclofenac Acyl Glucuronide [cytosol] + H+ [cytosol]. Glucuronate transport in via proton symport Diclofenac Acyl Glucuronide, periplasmatic, no gene assigned.
- Diclofenac [cytosol] -> Diclofenac [periplasm]. beta-glucuronidase reaction product export Diclofenac, periplasmatic, no gene assigned.
- Diclofenac [extracellular space] <-> Diclofenac [periplasm]. Diclofenac diffusion extracellular to periplasm, no gene assigned.
- deoxycholic acid [extracellular space] <-> deoxycholic acid [periplasm]. deoxycholic acid diffusion extracellular to periplasm, no gene assigned.
- Deoxycytidine [extracellular space] <-> Deoxycytidine [periplasm]. Deoxycytidine diffusion extracellular to periplasm, no gene assigned.
- Deoxycytidine [periplasm] + H+ [periplasm] <-> Deoxycytidine [cytosol] + H+ [cytosol]. deoxycytidine transport in via proton symport reversible, periplasmatic, no gene assigned.
- Di-N-Desethylamiodarone Glucuronide Conjugate (DDEA_Glc) [extracellular space] <-> Di-N-Desethylamiodarone Glucuronide Conjugate (DDEA_Glc) [periplasm]. Di-N-Desethylamiodarone Glucuronide Conjugate (DDEA_Glc)  diffusion extracellular to periplasm, no gene assigned.
- Di-N-Desethylamiodarone Glucuronide Conjugate (DDEA_Glc) [periplasm] + H+ [periplasm] -> Di-N-Desethylamiodarone Glucuronide Conjugate (DDEA_Glc) [cytosol] + H+ [cytosol]. Glucuronate transport in via proton symport Di-N-Desethylamiodarone Glucuronide Conjugate (DDEA_Glc), periplasmatic, no gene assigned.
- Di-N-Desethylamiodarone (DDEA) [cytosol] -> Di-N-Desethylamiodarone (DDEA) [periplasm]. beta-glucuronidase reaction product export Di-N-Desethylamiodarone (DDEA), periplasmatic, no gene assigned.
- Di-N-Desethylamiodarone (DDEA) [extracellular space] <-> Di-N-Desethylamiodarone (DDEA) [periplasm]. Di-N-Desethylamiodarone (DDEA)  diffusion extracellular to periplasm, no gene assigned.
- Desmethylastemozole Glucuronide [extracellular space] <-> Desmethylastemozole Glucuronide [periplasm]. Desmethylastemozole Glucuronide diffusion extracellular to periplasm, no gene assigned.
- Desmethylastemozole Glucuronide [periplasm] + H+ [periplasm] -> Desmethylastemozole Glucuronide [cytosol] + H+ [cytosol]. Glucuronate transport in via proton symport Desmethylastemozole Glucuronide, periplasmatic, no gene assigned.
- Desmethylastemizole [cytosol] -> Desmethylastemizole [periplasm]. beta-glucuronidase reaction product export Desmethylastemizole, periplasmatic, no gene assigned.
- Desmethylastemizole [extracellular space] <-> Desmethylastemizole [periplasm]. Desmethylastemizole diffusion extracellular to periplasm, no gene assigned.
- Gemcitabine [extracellular space] <-> Gemcitabine [periplasm]. Gemcitabine diffusion extracellular to periplasm, no gene assigned.
- Gemcitabine + H2O + H+ -> 2,2-Difluorodeoxyuridine + Ammonium in the periplasm. Cytidine Deaminase (Gemcitabine), periplasmatic, no gene assigned.
- 2,2-Difluorodeoxyuridine [extracellular space] <-> 2,2-Difluorodeoxyuridine [periplasm]. 2,2-Difluorodeoxyuridine diffusion extracellular to periplasm, no gene assigned.
- glycochenodeoxycholate [extracellular space] <-> glycochenodeoxycholate [periplasm]. glycochenodeoxycholate diffusion extracellular to periplasm, no gene assigned.
- Deoxyguanosine [extracellular space] <-> Deoxyguanosine [periplasm]. Deoxyguanosine diffusion extracellular to periplasm, no gene assigned.
- Deoxyguanosine [periplasm] + H+ [periplasm] -> Deoxyguanosine [cytosol] + H+ [cytosol]. deoxyguanosine transport in via proton symport, periplasmatic, no gene assigned.
- 5,6-Dihydro-5-fluorouracil [extracellular space] <-> 5,6-Dihydro-5-fluorouracil [periplasm]. 5,6-Dihydro-5-fluorouracil diffusion extracellular to periplasm, no gene assigned.
- 5,6-Dihydro-5-fluorouracil [periplasm] <-> 5,6-Dihydro-5-fluorouracil [cytosol]. 5,6-Dihydro 5-Fluoro Uracil Transport via Faciliated Diffusion, periplasmatic, no gene assigned.
- 2,3-dihydroxicinnamic acid [extracellular space] <-> 2,3-dihydroxicinnamic acid [periplasm]. 2,3-dihydroxicinnamic acid diffusion extracellular to periplasm, no gene assigned.
- 2,3-dihydroxicinnamic acid [periplasm] + H+ [periplasm] <-> 2,3-dihydroxicinnamic acid [cytosol] + H+ [cytosol]. 2,3-dihydroxicinnamic acid transport in via proton symport reversible, periplasmatic, no gene assigned.
- 3-(2,3-Dihydroxyphenyl)propanoate [extracellular space] <-> 3-(2,3-Dihydroxyphenyl)propanoate [periplasm]. 3-(2,3-Dihydroxyphenyl)propanoate diffusion extracellular to periplasm, no gene assigned.
- 3-(2,3-Dihydroxyphenyl)propanoate [periplasm] + H+ [periplasm] <-> 3-(2,3-Dihydroxyphenyl)propanoate [cytosol] + H+ [cytosol]. 3-(2,3-Dihydroxyphenyl)propanoate transport in via proton symport reversible, periplasmatic, no gene assigned.
- Digoxin 16-Glucuronide [extracellular space] <-> Digoxin 16-Glucuronide [periplasm]. Digoxin 16-Glucuronide diffusion extracellular to periplasm, no gene assigned.
- Digoxin 16-Glucuronide [periplasm] + H+ [periplasm] -> Digoxin 16-Glucuronide [cytosol] + H+ [cytosol]. Glucuronate transport in via proton symport Digoxin 16-Glucuronide, periplasmatic, no gene assigned.
- Digoxin [cytosol] -> Digoxin [periplasm]. beta-glucuronidase reaction product export Digoxin, periplasmatic, no gene assigned.
- Digoxin [extracellular space] <-> Digoxin [periplasm]. Digoxin diffusion extracellular to periplasm, no gene assigned.
- Deoxyinosine [extracellular space] <-> Deoxyinosine [periplasm]. Deoxyinosine diffusion extracellular to periplasm, no gene assigned.
- Deoxyinosine [periplasm] + H+ [periplasm] -> Deoxyinosine [cytosol] + H+ [cytosol]. deoxyinosine transport in via proton symport, periplasmatic, no gene assigned.
- Deleobuvir Glucuronide [extracellular space] <-> Deleobuvir Glucuronide [periplasm]. Deleobuvir Glucuronide diffusion extracellular to periplasm, no gene assigned.
- Deleobuvir Glucuronide [periplasm] + H+ [periplasm] -> Deleobuvir Glucuronide [cytosol] + H+ [cytosol]. Glucuronate transport in via proton symport Deleobuvir Glucuronide, periplasmatic, no gene assigned.
- Deleobuvir [cytosol] -> Deleobuvir [periplasm]. beta-glucuronidase reaction product export Deleobuvir, periplasmatic, no gene assigned.
- Deleobuvir [extracellular space] <-> Deleobuvir [periplasm]. Deleobuvir diffusion extracellular to periplasm, no gene assigned.
- Dimethylamine [extracellular space] <-> Dimethylamine [periplasm]. Dimethylamine diffusion extracellular to periplasm, no gene assigned.
- Dimethylamine [periplasm] + H+ [periplasm] <-> Dimethylamine [cytosol] + H+ [cytosol]. Dimethylamine transport via proton symport, reversible, periplasmatic, no gene assigned.
- Dimethyl sulfoxide [extracellular space] <-> Dimethyl sulfoxide [periplasm]. Dimethyl sulfoxide diffusion extracellular to periplasm, no gene assigned.
- Dimethyl sulfide [extracellular space] <-> Dimethyl sulfide [periplasm]. Dimethyl sulfide diffusion extracellular to periplasm, no gene assigned.
- 5-O-Desmethyl Donepezil [cytosol] -> 5-O-Desmethyl Donepezil [periplasm]. beta-glucuronidase reaction product export 5-O-Desmethyl Donepezil, periplasmatic, no gene assigned.
- 5-O-Desmethyl Donepezil [extracellular space] <-> 5-O-Desmethyl Donepezil [periplasm]. 5-O-Desmethyl Donepezil diffusion extracellular to periplasm, no gene assigned.
- 6-O-Desmethyldonepezil [cytosol] -> 6-O-Desmethyldonepezil [periplasm]. beta-glucuronidase reaction product export 6-O-Desmethyldonepezil, periplasmatic, no gene assigned.
- 6-O-Desmethyldonepezil [extracellular space] <-> 6-O-Desmethyldonepezil [periplasm]. 6-O-Desmethyldonepezil diffusion extracellular to periplasm, no gene assigned.
- Donepezil Metabolite M11 [extracellular space] <-> Donepezil Metabolite M11 [periplasm]. Donepezil Metabolite M11 diffusion extracellular to periplasm, no gene assigned.
- Donepezil Metabolite M11 [periplasm] + H+ [periplasm] -> Donepezil Metabolite M11 [cytosol] + H+ [cytosol]. Glucuronate transport in via proton symport Donepezil Metabolite M11, periplasmatic, no gene assigned.
- Donepezil Metabolite M12 [extracellular space] <-> Donepezil Metabolite M12 [periplasm]. Donepezil Metabolite M12 diffusion extracellular to periplasm, no gene assigned.
- Donepezil Metabolite M12 [periplasm] + H+ [periplasm] -> Donepezil Metabolite M12 [cytosol] + H+ [cytosol]. Glucuronate transport in via proton symport Donepezil Metabolite M12, periplasmatic, no gene assigned.
- Donepezil Metabolite M13 [extracellular space] <-> Donepezil Metabolite M13 [periplasm]. Donepezil Metabolite M13 diffusion extracellular to periplasm, no gene assigned.
- Donepezil Metabolite M13 [periplasm] + H+ [periplasm] -> Donepezil Metabolite M13 [cytosol] + H+ [cytosol]. Glucuronate transport in via proton symport Donepezil Metabolite M13, periplasmatic, no gene assigned.
- Donepezil Metabolite M14 [extracellular space] <-> Donepezil Metabolite M14 [periplasm]. Donepezil Metabolite M14 diffusion extracellular to periplasm, no gene assigned.
- Donepezil Metabolite M14 [periplasm] + H+ [periplasm] -> Donepezil Metabolite M14 [cytosol] + H+ [cytosol]. Glucuronate transport in via proton symport Donepezil Metabolite M14, periplasmatic, no gene assigned.
- Donepezil Metabolite M9 [cytosol] -> Donepezil Metabolite M9 [periplasm]. beta-glucuronidase reaction product export Donepezil Metabolite M9, periplasmatic, no gene assigned.
- Donepezil Metabolite M9 [extracellular space] <-> Donepezil Metabolite M9 [periplasm]. Donepezil Metabolite M9 diffusion extracellular to periplasm, no gene assigned.
- Etravarine Dihydroxylated Glucuronide [extracellular space] <-> Etravarine Dihydroxylated Glucuronide [periplasm]. Etravarine Dihydroxylated Glucuronide diffusion extracellular to periplasm, no gene assigned.
- Etravarine Dihydroxylated Glucuronide [periplasm] + H+ [periplasm] -> Etravarine Dihydroxylated Glucuronide [cytosol] + H+ [cytosol]. Glucuronate transport in via proton symport Etravarine Dihydroxylated Glucuronide, periplasmatic, no gene assigned.
- Etravarine Dihydroxylated (M4, M5, M6) [cytosol] -> Etravarine Dihydroxylated (M4, M5, M6) [periplasm]. beta-glucuronidase reaction product export Etravarine Dihydroxylated (M4  M5  M6), periplasmatic, no gene assigned.
- Etravarine Dihydroxylated (M4, M5, M6) [extracellular space] <-> Etravarine Dihydroxylated (M4, M5, M6) [periplasm]. Etravarine Dihydroxylated (M4, M5, M6) diffusion extracellular to periplasm, no gene assigned.
- Dihydroxyvoriconazole Glucuronide [extracellular space] <-> Dihydroxyvoriconazole Glucuronide [periplasm]. Dihydroxyvoriconazole Glucuronide diffusion extracellular to periplasm, no gene assigned.
- Dihydroxyvoriconazole Glucuronide [periplasm] + H+ [periplasm] -> Dihydroxyvoriconazole Glucuronide [cytosol] + H+ [cytosol]. Glucuronate transport in via proton symport Dihydroxyvoriconazole Glucuronide, periplasmatic, no gene assigned.
- Dihydroxyvoriconazole [cytosol] -> Dihydroxyvoriconazole [periplasm]. beta-glucuronidase reaction product export Dihydroxyvoriconazole, periplasmatic, no gene assigned.
- Dihydroxyvoriconazole [extracellular space] <-> Dihydroxyvoriconazole [periplasm]. Dihydroxyvoriconazole diffusion extracellular to periplasm, no gene assigned.
- 2-deoxy-D-ribose [extracellular space] <-> 2-deoxy-D-ribose [periplasm]. 2-deoxy-D-ribose diffusion extracellular to periplasm, no gene assigned.
- ATP [cytosol] + 2-deoxy-D-ribose [periplasm] + H2O [cytosol] -> ADP [cytosol] + 2-deoxy-D-ribose [cytosol] + H+ [cytosol] + phosphate [cytosol]. Deoxyribose transport via ABC system, periplasmatic, no gene assigned.
- Deoxyuridine [extracellular space] <-> Deoxyuridine [periplasm]. Deoxyuridine diffusion extracellular to periplasm, no gene assigned.
- Deoxyuridine [periplasm] + H+ [periplasm] -> Deoxyuridine [cytosol] + H+ [cytosol]. deoxyuridine transport in via proton symport, periplasmatic, no gene assigned.
- Dextrorphan O-Glucuronide [extracellular space] <-> Dextrorphan O-Glucuronide [periplasm]. Dextrorphan O-Glucuronide diffusion extracellular to periplasm, no gene assigned.
- Dextrorphan O-Glucuronide [periplasm] + H+ [periplasm] -> Dextrorphan O-Glucuronide [cytosol] + H+ [cytosol]. Glucuronate transport in via proton symport Dextrorphan O-Glucuronide, periplasmatic, no gene assigned.
- Dextrorphan [cytosol] -> Dextrorphan [periplasm]. beta-glucuronidase reaction product export Dextrorphan, periplasmatic, no gene assigned.
- Dextrorphan [extracellular space] <-> Dextrorphan [periplasm]. Dextrorphan diffusion extracellular to periplasm, no gene assigned.
- Efavirenz Glucuronide [extracellular space] <-> Efavirenz Glucuronide [periplasm]. Efavirenz Glucuronide diffusion extracellular to periplasm, no gene assigned.
- Efavirenz Glucuronide [periplasm] + H+ [periplasm] -> Efavirenz Glucuronide [cytosol] + H+ [cytosol]. Glucuronate transport in via proton symport Efavirenz Glucuronide, periplasmatic, no gene assigned.
- Efavirenz [cytosol] -> Efavirenz [periplasm]. beta-glucuronidase reaction product export Efavirenz, periplasmatic, no gene assigned.
- Efavirenz [extracellular space] <-> Efavirenz [periplasm]. Efavirenz diffusion extracellular to periplasm, no gene assigned.
- Eltrombopag Glucuronide (M2) [extracellular space] <-> Eltrombopag Glucuronide (M2) [periplasm]. Eltrombopag Glucuronide (M2) diffusion extracellular to periplasm, no gene assigned.
- Eltrombopag Glucuronide (M2) [periplasm] + H+ [periplasm] -> Eltrombopag Glucuronide (M2) [cytosol] + H+ [cytosol]. Glucuronate transport in via proton symport Eltrombopag Glucuronide (M2), periplasmatic, no gene assigned.
- Eltrombopag M3 (Glucuronide Conjugate) [extracellular space] <-> Eltrombopag M3 (Glucuronide Conjugate) [periplasm]. Eltrombopag M3 (Glucuronide Conjugate) diffusion extracellular to periplasm, no gene assigned.
- Eltrombopag M3 (Glucuronide Conjugate) [periplasm] + H+ [periplasm] -> Eltrombopag M3 (Glucuronide Conjugate) [cytosol] + H+ [cytosol]. Glucuronate transport in via proton symport Eltrombopag M3 (Glucuronide Conjugate), periplasmatic, no gene assigned.
- Eltrombopag M4 (Glucuronide Conjugate) [extracellular space] <-> Eltrombopag M4 (Glucuronide Conjugate) [periplasm]. Eltrombopag M4 (Glucuronide Conjugate) diffusion extracellular to periplasm, no gene assigned.
- Eltrombopag M4 (Glucuronide Conjugate) [periplasm] + H+ [periplasm] -> Eltrombopag M4 (Glucuronide Conjugate) [cytosol] + H+ [cytosol]. Glucuronate transport in via proton symport Eltrombopag M4 (Glucuronide Conjugate), periplasmatic, no gene assigned.
- Eltrombopag [cytosol] -> Eltrombopag [periplasm]. beta-glucuronidase reaction product export Eltrombopag, periplasmatic, no gene assigned.
- Eltrombopag [extracellular space] <-> Eltrombopag [periplasm]. Eltrombopag diffusion extracellular to periplasm, no gene assigned.
- 17beta-estradiol 3-glucosiduronic acid [extracellular space] <-> 17beta-estradiol 3-glucosiduronic acid [periplasm]. 17beta-estradiol 3-glucosiduronic acid diffusion extracellular to periplasm, no gene assigned.
- 17beta-estradiol 3-glucosiduronic acid [periplasm] + H+ [periplasm] -> 17beta-estradiol 3-glucosiduronic acid [cytosol] + H+ [cytosol]. Glucuronate transport in via proton symport estradiol-17-glucuronide, periplasmatic, no gene assigned.
- Estradiol c [cytosol] -> Estradiol c [periplasm]. beta-glucuronidase reaction product export estradiol, periplasmatic, no gene assigned.
- Estradiol c [extracellular space] <-> Estradiol c [periplasm]. estradiol diffusion extracellular to periplasm, no gene assigned.
- 16-Glucuronide-estriol [extracellular space] <-> 16-Glucuronide-estriol [periplasm]. 16-Glucuronide-estriol diffusion extracellular to periplasm, no gene assigned.
- 16-Glucuronide-estriol [periplasm] + H+ [periplasm] -> 16-Glucuronide-estriol [cytosol] + H+ [cytosol]. Glucuronate transport in via proton symport estriol-16-glucuronide, periplasmatic, no gene assigned.
- Estriol c [cytosol] -> Estriol c [periplasm]. beta-glucuronidase reaction product export estriol, periplasmatic, no gene assigned.
- Estriol c [extracellular space] <-> Estriol c [periplasm]. estriol diffusion extracellular to periplasm, no gene assigned.
- estrone 3-glucosiduronic acid [extracellular space] <-> estrone 3-glucosiduronic acid [periplasm]. estrone 3-glucosiduronic acid diffusion extracellular to periplasm, no gene assigned.
- estrone 3-glucosiduronic acid [periplasm] + H+ [periplasm] -> estrone 3-glucosiduronic acid [cytosol] + H+ [cytosol]. Glucuronate transport in via proton symport Estrone-3-glucuronide, periplasmatic, no gene assigned.
- Estrone cytosol [extracellular space] <-> Estrone cytosol [periplasm]. estrone diffusion extracellular to periplasm, no gene assigned.
- Estrone cytosol [cytosol] -> Estrone cytosol [periplasm]. beta-glucuronidase reaction product export estrone, periplasmatic, no gene assigned.
- Ethanolamine [extracellular space] <-> Ethanolamine [periplasm]. etha[c] diffusion extracellular to periplasm, no gene assigned.
- Ethanolamine [periplasm] + H+ [periplasm] -> Ethanolamine [cytosol] + H+ [cytosol]. Ethanolamine transport in via proton symport, periplasmatic, no gene assigned.
- ethanesulfonate [extracellular space] <-> ethanesulfonate [periplasm]. ethanesulfonate diffusion extracellular to periplasm, no gene assigned.
- ATP [cytosol] + ethanesulfonate [periplasm] + H2O [cytosol] -> ADP [cytosol] + ethanesulfonate [cytosol] + H+ [cytosol] + phosphate [cytosol]. ethanesulfonate transport via ABC system, periplasmatic, no gene assigned.
- Ethanol [extracellular space] <-> Ethanol [periplasm]. ethanol diffusion extracellular to periplasm, no gene assigned.
- Ethanol [periplasm] + H+ [periplasm] <-> Ethanol [cytosol] + H+ [cytosol]. ethanol reversible transport via proton symport, periplasmatic, no gene assigned.
- Ezetimibe Glucuronide [extracellular space] <-> Ezetimibe Glucuronide [periplasm]. Ezetimibe Glucuronide diffusion extracellular to periplasm, no gene assigned.
- Ezetimibe Glucuronide [periplasm] + H+ [periplasm] -> Ezetimibe Glucuronide [cytosol] + H+ [cytosol]. Glucuronate transport in via proton symport Ezetimibe Glucuronide, periplasmatic, no gene assigned.
- Ezetimibe [cytosol] -> Ezetimibe [periplasm]. beta-glucuronidase reaction product export Ezetimibe, periplasmatic, no gene assigned.
- Ezetimibe [extracellular space] <-> Ezetimibe [periplasm]. Ezetimibe diffusion extracellular to periplasm, no gene assigned.
- formaldehyde [extracellular space] <-> formaldehyde [periplasm]. formaldehyde diffusion extracellular to periplasm, no gene assigned.
- formaldehyde [periplasm] <-> formaldehyde [cytosol]. Free Diffusion, periplasmatic, no gene assigned.
- 5-Fluorocytosine [extracellular space] <-> 5-Fluorocytosine [periplasm]. 5-Fluorocytosine diffusion extracellular to periplasm, no gene assigned.
- 5-Fluorocytosine [periplasm] <-> 5-Fluorocytosine [cytosol]. 5-fluorocytosine transport via Faciliated Diffusion, periplasmatic, no gene assigned.
- Fe2+ [extracellular space] <-> Fe2+ [periplasm]. Fe2+ diffusion extracellular to periplasm, no gene assigned.
- ATP [cytosol] + Fe2+ [periplasm] + H2O [cytosol] -> ADP [cytosol] + Fe2+ [cytosol] + H+ [cytosol] + phosphate [cytosol]. iron (II) transport via ABC system, periplasmatic, no gene assigned.
- Fe3+ [extracellular space] <-> Fe3+ [periplasm]. Fe3+ diffusion extracellular to periplasm, no gene assigned.
- ATP [cytosol] + Fe3+ [periplasm] + H2O [cytosol] -> ADP [cytosol] + Fe3+ [cytosol] + H+ [cytosol] + phosphate [cytosol]. iron (III) transport via ABC system, periplasmatic (EC 3.6.3.30), no gene assigned.
- Fe3+ [periplasm] -> Fe3+ [cytosol]. iron III transport, periplasmatic, no gene assigned.
- Ferrichrome [extracellular space] <-> Ferrichrome [periplasm]. Ferrichrome diffusion extracellular to periplasm, no gene assigned.
- ATP [cytosol] + Ferrichrome [periplasm] + H2O [cytosol] -> ADP [cytosol] + Ferrichrome [cytosol] + H+ [cytosol] + phosphate [cytosol]. Ferrichrome transport via ABC module, periplasmatic (EC 3.6.3.34), no gene assigned.
- Folate [cytosol] -> Folate [periplasm]. Folate secretion, periplasmatic, no gene assigned.
- Folate [extracellular space] <-> Folate [periplasm]. Folate diffusion extracellular to periplasm, no gene assigned.
- Formate [extracellular space] <-> Formate [periplasm]. Formate diffusion extracellular to periplasm, no gene assigned.
- Formate [periplasm] + H+ [periplasm] <-> Formate [cytosol] + H+ [cytosol]. formate transport in via proton symport, periplasmatic, no gene assigned.
- D-Fructuronate [extracellular space] <-> D-Fructuronate [periplasm]. D-Fructuronate diffusion extracellular to periplasm, no gene assigned.
- D-Fructuronate [periplasm] + H+ [periplasm] <-> D-Fructuronate [cytosol] + H+ [cytosol]. D-fructuronate transport via proton symport, reversible, periplasmatic, no gene assigned.
- D-Fructose [extracellular space] <-> D-Fructose [periplasm]. D-Fructose diffusion extracellular to periplasm, no gene assigned.
- D-Fructose [periplasm] + Phosphoenolpyruvate [cytosol] -> D-Fructose 1-phosphate [cytosol] + Pyruvate [cytosol]. D-fructose transport via PEP:Pyr PTS, periplasmatic, no gene assigned.
- L-Fucose 1-phosphate [extracellular space] <-> L-Fucose 1-phosphate [periplasm]. L-Fucose 1-phosphate diffusion extracellular to periplasm, no gene assigned.
- L-Fucose 1-phosphate [periplasm] + 2 phosphate [cytosol] <-> L-Fucose 1-phosphate [cytosol] + 2 phosphate [periplasm]. Fucose 1-phosphate transport via phosphate antiport, periplasmatic, no gene assigned.
- Fumarate [extracellular space] <-> Fumarate [periplasm]. Fumarate diffusion extracellular to periplasm, no gene assigned.
- Fumarate [periplasm] + 2 H+ [periplasm] -> Fumarate [cytosol] + 2 H+ [cytosol]. Fumarate transport via proton symport (2 H), periplasmatic, no gene assigned.
- Fumarate [cytosol] <-> Fumarate [periplasm]. Fumarate transport via diffusion, periplasmatic, no gene assigned.
- Fumarate [periplasm] + H+ [periplasm] -> Fumarate [cytosol] + H+ [cytosol]. fumarate irreversible transport via symport, periplasmatic, no gene assigned.
- fluvstatin-glucuronide [extracellular space] <-> fluvstatin-glucuronide [periplasm]. fluvstatin-glucuronide diffusion extracellular to periplasm, no gene assigned.
- fluvstatin-glucuronide [periplasm] + H+ [periplasm] -> fluvstatin-glucuronide [cytosol] + H+ [cytosol]. Glucuronate transport in via proton symport fluvstatin-glucuronide, periplasmatic, no gene assigned.
- des-isopropyl-dihydro-fluvastatin-tetranor-glucuronide [extracellular space] <-> des-isopropyl-dihydro-fluvastatin-tetranor-glucuronide [periplasm]. des-isopropyl-dihydro-fluvastatin-tetranor-glucuronide diffusion extracellular to periplasm, no gene assigned.
- des-isopropyl-dihydro-fluvastatin-tetranor-glucuronide [periplasm] + H+ [periplasm] -> des-isopropyl-dihydro-fluvastatin-tetranor-glucuronide [cytosol] + H+ [cytosol]. Glucuronate transport in via proton symport des-isopropyl-dihydro-fluvastatin-tetranor-glucuronide, periplasmatic, no gene assigned.
- des-isopropyl-dihydro-fluvastatin-tetranor [cytosol] -> des-isopropyl-dihydro-fluvastatin-tetranor [periplasm]. beta-glucuronidase reaction product export des-isopropyl-dihydro-fluvastatin-tetranor, periplasmatic, no gene assigned.
- des-isopropyl-dihydro-fluvastatin-tetranor [extracellular space] <-> des-isopropyl-dihydro-fluvastatin-tetranor [periplasm]. des-isopropyl-dihydro-fluvastatin-tetranor diffusion extracellular to periplasm, no gene assigned.
- fluvastatin [cytosol] -> fluvastatin [periplasm]. beta-glucuronidase reaction product export fluvastatin, periplasmatic, no gene assigned.
- fluvastatin [extracellular space] <-> fluvastatin [periplasm]. fluvastatin diffusion extracellular to periplasm, no gene assigned.
- D-Glucose 6-phosphate [extracellular space] <-> D-Glucose 6-phosphate [periplasm]. D-Glucose 6-phosphate diffusion extracellular to periplasm, no gene assigned.
- D-Glucose 6-phosphate [periplasm] + 2 phosphate [cytosol] -> D-Glucose 6-phosphate [cytosol] + 2 phosphate [periplasm]. Glucose-6-phosphate transport via phosphate antiport, periplasmatic, no gene assigned.
- D-Galactonate [extracellular space] <-> D-Galactonate [periplasm]. D-Galactonate diffusion extracellular to periplasm, no gene assigned.
- D-Galactonate [periplasm] + H+ [periplasm] <-> D-Galactonate [cytosol] + H+ [cytosol]. D-galactonate transport via proton symport, reversible, periplasmatic, no gene assigned.
- D-Galactarate [extracellular space] <-> D-Galactarate [periplasm]. D-Galactarate diffusion extracellular to periplasm, no gene assigned.
- D-Galactarate [periplasm] + H+ [periplasm] <-> D-Galactarate [cytosol] + H+ [cytosol]. galactarate transport in via proton symport, periplasmatic, no gene assigned.
- galactitol [extracellular space] <-> galactitol [periplasm]. galactitol diffusion extracellular to periplasm, no gene assigned.
- galactitol [periplasm] + Phosphoenolpyruvate [cytosol] -> Galactitol 1-phosphate [cytosol] + Pyruvate [cytosol]. Galactitol transport via PEP:Pyr PTS, periplasmatic, no gene assigned.
- D-Galacturonate [cytosol] + H+ [cytosol] <-> D-Galacturonate [periplasm] + H+ [periplasm]. galacturonate transport in via proton symport, periplasmatic, no gene assigned.
- D-Galacturonate [extracellular space] <-> D-Galacturonate [periplasm]. D-Galacturonate diffusion extracellular to periplasm, no gene assigned.
- D-Galactose [extracellular space] <-> D-Galactose [periplasm]. D-Galactose diffusion extracellular to periplasm, no gene assigned.
- ATP [cytosol] + D-Galactose [periplasm] + H2O [cytosol] -> ADP [cytosol] + D-Galactose [cytosol] + H+ [cytosol] + phosphate [cytosol]. D-galactose transport via ABC system, periplasmatic (EC 3.6.3.17), no gene assigned.
- D-Galactose [periplasm] <-> D-Galactose [cytosol]. Galactose Transport (Uniport), periplasmatic, no gene assigned.
- D-Galactose [periplasm] + 2 H+ [periplasm] -> D-Galactose [cytosol] + 2 H+ [cytosol]. D-Galactose Transport via Proton Symport, periplasmatic, no gene assigned.
- D-Glucosamine [extracellular space] <-> D-Glucosamine [periplasm]. D-Glucosamine diffusion extracellular to periplasm, no gene assigned.
- D-Glucosamine [periplasm] + Phosphoenolpyruvate [cytosol] -> D-Glucosamine 6-phosphate [cytosol] + Pyruvate [cytosol]. D-glucosamine transport via PEP:Pyr PTS, periplasmatic, no gene assigned.
- gamma-butyrobetaine [cytosol] -> gamma-butyrobetaine [periplasm]. gamma-butyrobetaine transport, periplasmatic, no gene assigned.
- glycocholate [extracellular space] <-> glycocholate [periplasm]. Glycocholate diffusion extracellular to periplasm, no gene assigned.
- glucuronide-conjugate of 3-methoxy-acetaminophen [extracellular space] <-> glucuronide-conjugate of 3-methoxy-acetaminophen [periplasm]. glucuronide-conjugate of 3-methoxy-acetaminophen diffusion extracellular to periplasm, no gene assigned.
- glucuronide-conjugate of 3-methoxy-acetaminophen [periplasm] + H+ [periplasm] -> glucuronide-conjugate of 3-methoxy-acetaminophen [cytosol] + H+ [cytosol]. Glucuronate transport in via proton symport glucuronide-conjugate of 3-methoxy-acetaminophen, periplasmatic, no gene assigned.
- D-gluconate [extracellular space] <-> D-gluconate [periplasm]. D-gluconate diffusion extracellular to periplasm, no gene assigned.
- D-gluconate [periplasm] + H+ [periplasm] <-> D-gluconate [cytosol] + H+ [cytosol]. D-gluconate transport via proton symport, reversible, periplasmatic, no gene assigned.
- D-glucarate(2-) [extracellular space] <-> D-glucarate(2-) [periplasm]. D-glucarate(2-) diffusion extracellular to periplasm, no gene assigned.
- D-glucarate(2-) [periplasm] + H+ [periplasm] <-> D-glucarate(2-) [cytosol] + H+ [cytosol]. glucarate transport in via proton symport, periplasmatic, no gene assigned.
- D-glucuronate [extracellular space] <-> D-glucuronate [periplasm]. D-glucuronate diffusion extracellular to periplasm, no gene assigned.
- D-glucuronate [periplasm] + H+ [periplasm] <-> D-glucuronate [cytosol] + H+ [cytosol]. glucuronate transport in via proton symport, periplasmatic, no gene assigned.
- D-glucose [extracellular space] <-> D-glucose [periplasm]. D-glucose diffusion extracellular to periplasm, no gene assigned.
- ATP [cytosol] + D-glucose [periplasm] + H2O [cytosol] -> ADP [cytosol] + D-glucose [cytosol] + H+ [cytosol] + phosphate [cytosol]. D-glucose transport via ABC system, periplasmatic (EC 3.6.3.17), no gene assigned.
- D-glucose [periplasm] + Phosphoenolpyruvate [cytosol] -> D-Glucose 6-phosphate [cytosol] + Pyruvate [cytosol]. D-glucose transport via PEP:Pyr PTS, periplasmatic, no gene assigned.
- L-glutamine [extracellular space] <-> L-glutamine [periplasm]. L-glutamine diffusion extracellular to periplasm, no gene assigned.
- ATP [cytosol] + L-glutamine [periplasm] + H2O [cytosol] -> ADP [cytosol] + L-glutamine [cytosol] + H+ [cytosol] + phosphate [cytosol]. L-glutamine transport via ABC system, periplasmatic (EC 3.6.3.21), no gene assigned.
- L-glutamine [periplasm] + H+ [periplasm] <-> L-glutamine [cytosol] + H+ [cytosol]. L-glutamine reversible transport via proton symport, periplasmatic, no gene assigned.
- Galantamine Glucuronide [extracellular space] <-> Galantamine Glucuronide [periplasm]. Galantamine Glucuronide diffusion extracellular to periplasm, no gene assigned.
- Galantamine Glucuronide [periplasm] + H+ [periplasm] -> Galantamine Glucuronide [cytosol] + H+ [cytosol]. Glucuronate transport in via proton symport Galantamine Glucuronide, periplasmatic, no gene assigned.
- Galantamine [cytosol] -> Galantamine [periplasm]. beta-glucuronidase reaction product export Galantamine, periplasmatic, no gene assigned.
- Galantamine [extracellular space] <-> Galantamine [periplasm]. Galantamine diffusion extracellular to periplasm, no gene assigned.
- L-glutamate [extracellular space] <-> L-glutamate [periplasm]. L-glutamate diffusion extracellular to periplasm, no gene assigned.
- ATP [cytosol] + L-glutamate [periplasm] + H2O [cytosol] -> ADP [cytosol] + L-glutamate [cytosol] + H+ [cytosol] + phosphate [cytosol]. L-glutamate transport via ABC system, periplasmatic (EC 3.6.3.21), no gene assigned.
- L-glutamate [periplasm] + H+ [periplasm] -> L-glutamate [cytosol] + H+ [cytosol]. L-glutamate transport in via proton symport, periplasmatic, no gene assigned.
- L-glutamate [periplasm] + Sodium [periplasm] -> L-glutamate [cytosol] + Sodium [cytosol]. Major Facilitator (Mfs) Tcdb:2.A.18.6.3, periplasmatic, no gene assigned.
- Glycyl-L-asparagine [extracellular space] <-> Glycyl-L-asparagine [periplasm]. Glycyl-L-asparagine diffusion extracellular to periplasm, no gene assigned.
- ATP [cytosol] + Glycyl-L-asparagine [periplasm] + H2O [cytosol] -> ADP [cytosol] + Glycyl-L-asparagine [cytosol] + H+ [cytosol] + phosphate [cytosol]. Glycyl-L-asparagine transport via ABC system, periplasmatic, no gene assigned.